Glycolysis and Gluconeogenesis, including Archaeal enzymes|Formaldehyde assimilation: Ribulose monophosphate pathway|Glycolysis and Gluconeogenesis|Sucrose Metabolism in an organism or community that the file does not name
Subsystem of MEint3163Balanced (celawson87/reverseEcology), a genome-scale metabolic model of an organism or community that the file does not name. It holds 3 reactions and 1 gene.

- D-glucose-6-phosphate ⇌ D-fructose-6-phosphate in the cytoplasm. D-Glucose-6-phosphate ketol-isomerase (EC 5.3.1.9), encoded by kb|g.236116.CDS.827.
- beta-D-Glucose 6-phosphate ⇌ D-fructose-6-phosphate in the cytoplasm. beta-D-Glucose 6-phosphate ketol-isomerase (EC 5.3.1.9), encoded by kb|g.236116.CDS.827.
- D-glucose-6-phosphate ⇌ beta-D-Glucose 6-phosphate in the cytoplasm. alpha-D-Glucose 6-phosphate ketol-isomerase (EC 5.1.3.15, 5.3.1.9), encoded by kb|g.236116.CDS.827.